ectoine biosynthesis in an organism or community that the file does not name
Subsystem of L_lactis_310 (DriesClose/Validation-PaRMMoSaHN), a genome-scale metabolic model of an organism or community that the file does not name. It holds 3 reactions and 3 genes.

- ATP + L-Aspartate <-> ADP + 4-Phospho-L-aspartate in the cytosol. ATP:L-aspartate 4-phosphotransferase (EC 2.7.2.4), encoded by MAHDIM_04450. KEGG R00480; MetaNetX MNXR96085.
- Phosphate + NADP + L-Aspartate4-semialdehyde <-> H+ + NADPH + 4-Phospho-L-aspartate in the cytosol. L-Aspartate-4-semialdehyde:NADP+ oxidoreductase (phosphorylating) (EC 1.2.1.11), encoded by MAHDIM_09135. KEGG R02291; MetaNetX MNXR96039.
- L-Glutamate + L-Aspartate4-semialdehyde <-> 2-Oxoglutarate + L-2,4-Diaminobutyrate in the cytosol. L-2,4-diaminobutyrate:2-oxoglutarate 4-aminotransferase (EC 2.6.1.76), encoded by MAHDIM_04745. KEGG R06977; MetaNetX MNXR97074.